A KEGG organism pathway
Organism: Cupriavidus sp. KK10 (Prokaryotes > Bacteria > Betaproteobacteria > Cupriavidus)
Projected from a reference pathway through KEGG orthologs, so not all of it need apply to this organism.

## Reactions
- 1-Acyl-sn-glycerol 3-phosphate => Phosphatidate. Phosphatidate + CoA <=> 1-Acyl-sn-glycerol 3-phosphate + Acyl-CoA (R02241, EC 2.3.1.51). Catalysed by 1-acyl-sn-glycerol-3-phosphate acyltransferase: KB879_26760, KB879_02975.
- Glycerol => sn-Glycerol 3-phosphate. ATP + Glycerol <=> ADP + sn-Glycerol 3-phosphate (R00847, EC 2.7.1.30). Catalysed by glycerol kinase: glpK (KB879_24310), KB879_10815.
- Acyl phosphate + sn-Glycerol 3-phosphate => 1-Acyl-sn-glycerol 3-phosphate. Acyl phosphate + sn-Glycerol 3-phosphate <=> 1-Acyl-sn-glycerol 3-phosphate + Orthophosphate (R12241, EC 2.3.1.275). Catalysed by acyl phosphate:glycerol-3-phosphate acyltransferase: plsY (KB879_03340).
- 1,2-Diacyl-sn-glycerol => Phosphatidate. ATP + 1,2-Diacyl-sn-glycerol <=> ADP + Phosphatidate (R02240, EC 2.7.1.107). Catalysed by diacylglycerol kinase (ATP): KB879_05110.
- 1,2-Diacyl-sn-glycerol => 1,2-Diacyl-3-alpha-D-glucosyl-sn-glycerol. UDP-glucose + 1,2-Diacyl-sn-glycerol <=> UDP + 1,2-Diacyl-3-alpha-D-glucosyl-sn-glycerol (R10850, EC 2.4.1.337). Catalysed by 1,2-diacylglycerol 3-alpha-glucosyltransferase/glucuronosyltransferase: KB879_05115.
- Glycerol <=> Glycerone. Glycerol + NAD+ <=> Glycerone + NADH + H+ (R01034, EC 1.1.1.6). Catalysed by glycerol dehydrogenase: KB879_34820.
- D-Glyceraldehyde <=> D-Glycerate. D-Glyceraldehyde + NAD+ + H2O <=> D-Glycerate + NADH + H+ (R01752, EC 1.2.1.3). Catalysed by aldehyde dehydrogenase (NAD+): KB879_21885, KB879_03980, KB879_35265, KB879_32280, KB879_32360.
- D-Glycerate => 2-Phospho-D-glycerate. D-Glycerate + ATP <=> 2-Phospho-D-glycerate + ADP (R08572, EC 2.7.1.165). Catalysed by glycerate 2-kinase: KB879_20485; glycerate 2-kinase: KB879_22715, KB879_02765, KB879_30350.
- Acyl-[acyl-carrier protein] => Acyl phosphate. Acyl-[acyl-carrier protein] + Orthophosphate <=> Acyl phosphate + Acyl-carrier protein (R12240, EC 2.3.1.274). Catalysed by phosphate acyltransferase: plsX (KB879_24765).

The pathway described above: Glycerolipid metabolism - Cupriavidus sp. KK10
KEGG pathway cuk00561
Class: Metabolism > Lipid metabolism
